A KEGG organism pathway
Organism: Limosilactobacillus fermentum CECT 5716 (Prokaryotes > Bacteria > Bacilli > Limosilactobacillus)
Genes are placed on KEGG's reference pathway by orthology. The organism may not use every step.

Reactions:
- Uroporphyrinogen III => Coproporphyrinogen III. Uroporphyrinogen III <=> Coproporphyrinogen III + 4 CO2 (R03197, EC 4.1.1.37). Catalysed by uroporphyrinogen decarboxylase: LC40_0537.
- Uroporphyrinogen I => Coproporphyrinogen I. Uroporphyrinogen I <=> Coproporphyrinogen I + 4 CO2 (R04972, EC 4.1.1.37). Catalysed by uroporphyrinogen decarboxylase: LC40_0537.

This pathway is Porphyrin metabolism - Limosilactobacillus fermentum CECT 5716.
KEGG pathway lfr00860
Class: Metabolism > Metabolism of cofactors and vitamins

Porphyrins are a group of chemical compounds with the backbone ring structure consisting of four linked pyrrole units. Metal complexes of porphyrins, as well as those of corrinoids with the one-carbon shorter ring structure, play important biological roles. They include iron-containing heme, magnesium-containing chlorophyll, nickel-containing coenzyme F430 and cobalt-containing cobamide (such as vitamin B12 coenzyme) as shown in this map.
